Pentose phosphate pathway in an organism or community that the file does not name
Subsystem of 214675.23.man (O2U/Lepto-Gluc-Metab), a genome-scale metabolic model of an organism or community that the file does not name. It holds 11 reactions and 16 genes.
The model file names no subsystems; reactions are grouped by the subsystem or pathway that their identifiers have in BiGG, VMH, KEGG or MetaCyc, so a group may be only a fragment of its pathway.
Gene identifiers with a prefix, such as mbah:HYN46_07285, appear to be sequence matches in KEGG and can belong to other species.

- 6-phospho-D-glucono-1-5-lactone + H2O <-> 6-Phospho-D-gluconate + H+ in the cytosol. 6-Phosphogluconolactonase (EC 3.1.1.31), encoded by mbah:HYN46_07285 or lil:LA_1621.
- Ribose 1-phosphate <-> alpha-D-Ribose 5-phosphate in the cytosol. Phosphoglucomutase (EC 5.4.2.2, 5.4.2.7), encoded by lis:LIL_11890 or salx:SALLE_v1c03860.
- D-Xylulose5-phosphate + alpha-D-Ribose 5-phosphate <-> Glyceraldehyde3-phosphate + Sedoheptulose7-phosphate in the cytosol. Transketolase (EC 2.2.1.1), encoded by lil:LA_2632 or lil:LA_1585 or lil:LA_3219 or lil:LA_1586.
- D-Xylulose5-phosphate + D-Erythrose4-phosphate <-> Glyceraldehyde3-phosphate + 6-O-phosphonato-beta-D-fructofuranose in the cytosol. D-Fructose 6-phosphate:D-glyceraldehyde-3-phosphate glycolaldehyde transferase (EC 2.2.1.1), encoded by lil:LA_2632 or lil:LA_1585 or lil:LA_3219 or lil:LA_1586.
- Glyceraldehyde3-phosphate + Sedoheptulose7-phosphate <-> D-fructose-6-phosphate + D-Erythrose4-phosphate in the cytosol. Transaldolase (EC 2.2.1.2), encoded by lil:LA_2286.
- Q + ALPHA-D-GLUCOSE <-> Gluconolactone + QH2 in the cytosol. D-glucose:ubiquinone oxidoreductase (EC 1.1.5.2), encoded by lby:Lbys_1799 or rba:RB10127.
- Gluconolactone + H2O <-> GLCN + H+ in the cytosol. D-Glucono-1,5-lactone lactonohydrolase (EC 3.1.1.17), encoded by psl:Psta_4204.
- ATP + Glycerate <-> ADP + H+ + 2-Phospho-D-glycerate in the cytosol. ATP:(R)-glycerate 2-phosphotransferase (EC 2.7.1.-, 2.7.1.165, 2.7.1.31), encoded by lil:LA_2527.
- ATP + ribose-5-phosphate <-> AMP + H+ + PRPP in the cytosol. 5-phosphoribose pyrophosphorylase (EC 2.7.6.1), encoded by lil:LA_3822.
- ribose-5-phosphate <-> D-Ribulose5-phosphate in the cytosol. 5-phosphoribose isomerase (EC 5.3.1.6), encoded by lil:LA_0369.
- D-Ribulose5-phosphate <-> D-Xylulose5-phosphate in the cytosol. Erythrose-4-Phosphate Epimerase (EC 5.1.3.1), encoded by lic:LIC_11554.

Genes: mbah:HYN46_07285, lil:LA_1621, lic:LIC_11554, lis:LIL_11890, salx:SALLE_v1c03860, psl:Psta_4204, lil:LA_2632, lil:LA_1585, lil:LA_3219, lil:LA_1586, lby:Lbys_1799, rba:RB10127, lil:LA_2527, lil:LA_3822, lil:LA_0369, lil:LA_2286